Unassigned in Helicobacter pylori B45
Subsystem of AGORA2 Helicobacter pylori B45, a genome-scale metabolic model of Helicobacter pylori B45, version 2.01. It holds 4 reactions and 2 genes.
Reactions are grouped by the subsystem they have in other AGORA2 strains.

- ATP + H+ + Propionate → Propinol adenylate + Diphosphate in the cytoplasm. Propanoate:CoA ligase (AMP-forming) irreversible, encoded by HPB45_RS07290.
- Propinol adenylate + CoA ⇌ AMP + H+ + Propanoyl-CoA in the cytoplasm. Propinol Adenylate:Coa Ligase (AMP-Forming) Ec:6.2.1.17 Ec:6.2.1.1, encoded by HPB45_RS07290.
- Isocitrate + NADP+ ⇌ oxalatosuccinate(3-) + H+ + NADPH in the cytoplasm. Isocitrate:NADP+ Oxidoreductase (Decarboxylating) Ec:1.1.1.42, encoded by HPB45_RS05955.
- oxalatosuccinate(3-) + H+ → 2-Oxoglutarate + CO2 in the cytoplasm. Oxalosuccinate:NADP+ Oxidoreductase (Decarboxylating) Ec:1.1.1.42, encoded by HPB45_RS05955.